A KEGG organism pathway
Organism: Listeria monocytogenes M7 (serotype 4a) (Prokaryotes > Bacteria > Bacilli > Listeria)
Genes are placed on KEGG's reference pathway by orthology. The organism may not use every step.

[Genes]
* recJ (LMM7_1611): single-stranded DNA-specific exonuclease [K07462; EC 3.1.-.-]
* ssb (LMM7_0039): single-strand binding protein [K03111]
* LMM7_2676: single-stranded DNA-binding protein (SSB)(Helix-destabilizingprotein) [K03111]
* ssb (LMM7_2565): single-stranded DNA-binding protein [K03111]
* recF (LMM7_0005): DNA replication and repair protein [K03629]
* recO (LMM7_1545): recombinational DNA repair protein [K03584]
* recR (LMM7_2813): recombinational DNA repair protein [K06187]
* recA (LMM7_1484): DNA recombination protein [K03553]
* polA (LMM7_1651): DNA polymerase I [K02335; EC 2.7.7.7]
* ruvA (LMM7_1619): Holliday junction resolvasome, DNA-binding subunit [K03550]
* ruvB (LMM7_1618): Holliday junction resolvasome, helicase subunit [K03551; EC 5.6.2.4]
* recG (LMM7_1904): ATP-dependent DNA helicase [K03655; EC 5.6.2.4]
* recD (LMM7_1595): putative exodeoxyribonuclease V [K03581; EC 3.1.11.5]
* dnaE (LMM7_1661): DNA polymerase III alpha subunit [K02337; EC 2.7.7.7]
* polC (LMM7_1405): DNA polymerase III alpha subunit [K03763; EC 2.7.7.7]
* dnaN (LMM7_0002): DNA polymerase III subunit beta [K02338; EC 2.7.7.7]
* dnaX (LMM7_2815): DNA polymerase III gamma and tau subunit [K02343; EC 2.7.7.7]
* holA (LMM7_1566): DNA polymerase III, delta subunit [K02340; EC 2.7.7.7]
* holB (LMM7_0187): DNA polymerase III delta subunit [K02341; EC 2.7.7.7]
* priA (LMM7_1917): putative primosomal replication factor Y [K04066; EC 5.6.2.4]

Name of this pathway: Homologous recombination - Listeria monocytogenes M7 (serotype 4a)
KEGG pathway lmq03440
Class: Genetic Information Processing > Replication and repair
